C4 photosynthetic carbon assimilation cycle, PEPCK type in Streptomyces albus J1074
Subsystem of META-1 (Salb-GEM), a genome-scale metabolic model of Streptomyces albus J1074. It holds 4 reactions and 6 genes.

1. carbonic anhydrase;carbonate dehydratase;beta-carbonic anhydrase (RXN0-5224), EC 4.2.1.1
   hydrogencarbonate + H+ ⇌ CO2 + H2O  (system)
   Genes: AGI88880.1
   Evidence: PMID 2433278

2. alanine aminotransferase;alanine:2-oxoglutarate aminotransferase;alanine transaminase;glutamatemdashpyruvate aminotransferase;L-alanine:2-oxoglutarate aminotransferase (ALANINE-AMINOTRANSFERASE-RXN), EC 2.6.1.2
   2-oxoglutarate + L-alanine ⇌ L-glutamate + pyruvate  (system)
   Genes: AGI88884.1 or AGI90399.1

3. phosphoenolpyruvate carboxylase (PEPCARBOX-RXN), EC 4.1.1.31
   hydrogencarbonate + phosphoenolpyruvate → oxaloacetate + phosphate  (system)
   Genes: AGI88445.1

4. malate dehydrogenase (oxaloacetate-decarboxylating) (NADP+) (MALIC-NADP-RXN), EC 1.1.1.40
   (S)-malate + NADP+ → CO2 + NADPH + pyruvate  (system)
   Genes: AGI87926.1 or AGI88226.1